agita_genomic (mishakula-group/Dechloromonas_agitata_GSM): L-tyrosine degradation IV (to 4-methylphenol)
Organism: an organism or community that the file does not name
12 reactions and 1 gene.

- L-Tyrosine-c0 + 4-methylthio 2-oxobutyrate-c0 <=> L-Methionine-c0 + p-hydroxyphenylpyruvate-c0 in the cytosol. methionine aminotransferase (EC 2.6.1.1, 2.6.1.57, 2.6.1.5, 2.6.1.27), encoded by NZ_KI912532_1_2686672_2685488.
- 2-Oxoglutarate-c0 + L-Tyrosine-c0 <=> L-Glutamate-c0 + p-hydroxyphenylpyruvate-c0 in the cytosol. L-tyrosine:2-oxoglutarate aminotransferase (EC 2.6.1.57), encoded by NZ_KI912532_1_2686672_2685488.
- 2-Oxoglutarate-c0 + L-Aspartate-c0 <=> L-Glutamate-c0 + Oxaloacetate-c0 in the cytosol. L-Aspartate:2-oxoglutarate aminotransferase (EC 2.6.1.1, 2.6.1.57, 2.6.1.27), encoded by NZ_KI912532_1_2686672_2685488.
- 2-Oxoglutarate-c0 + L-Tryptophan-c0 <=> L-Glutamate-c0 + Indolepyruvate-c0 in the cytosol. L-Tryptophan:2-oxoglutarate aminotransferase (EC 2.6.1.1, 2.6.1.57, 2.6.1.27), encoded by NZ_KI912532_1_2686672_2685488.
- 2-Oxoglutarate-c0 + L-Phenylalanine-c0 <=> L-Glutamate-c0 + Phenylpyruvate-c0 in the cytosol. L-Phenylalanine:2-oxoglutarate aminotransferase (EC 2.6.1.57), encoded by NZ_KI912532_1_2686672_2685488.
- 2-Oxoglutarate-c0 + L-Cysteine-c0 <=> L-Glutamate-c0 + Mercaptopyruvate-c0 in the cytosol. L-Cysteine:2-oxoglutarate aminotransferase (EC 2.6.1.1, 2.6.1.57, 2.6.1.27), encoded by NZ_KI912532_1_2686672_2685488.
- 2-Oxoglutarate-c0 + L-Cysteate-c0 <=> L-Glutamate-c0 + 3-Sulfopyruvate-c0 in the cytosol. L-cysteate:2-oxoglutarate aminotransferase (EC 2.6.1.1, 2.6.1.57, 2.6.1.27), encoded by NZ_KI912532_1_2686672_2685488.
- 2-Oxoglutarate-c0 + 3-Sulfinoalanine-c0 <=> L-Glutamate-c0 + 3-Sulfinopyruvate in the cytosol. 3-Sulfino-L-alanine:2-oxoglutarate aminotransferase (EC 2.6.1.1, 2.6.1.57, 2.6.1.27), encoded by NZ_KI912532_1_2686672_2685488.
- 2-Oxoglutarate-c0 + 5-Hydroxy-L-tryptophan <=> L-Glutamate-c0 + 5-Hydroxyindolepyruvate in the cytosol. 5-Hydroxy-L-tryptophan:2-oxoglutarate aminotransferase (EC 2.6.1.1, 2.6.1.57, 2.6.1.27), encoded by NZ_KI912532_1_2686672_2685488.
- L-Glutamate-c0 + 4-methylthio 2-oxobutyrate-c0 <=> 2-Oxoglutarate-c0 + L-Methionine-c0 in the cytosol. R07396 (EC 2.6.1.57), encoded by NZ_KI912532_1_2686672_2685488.
- 2-Oxoglutarate-c0 + L-erythro-4-Hydroxyglutamate-c0 <=> L-Glutamate-c0 + (2R)-2-hydroxy-4-oxopentanedioate in the cytosol. L-erythro-4-Hydroxyglutamate:2-oxoglutarate aminotransferase (EC 2.6.1.1, 2.6.1.57, 2.6.1.27), encoded by NZ_KI912532_1_2686672_2685488.
- Oxaloacetate-c0 + Pretyrosine-c0 <=> L-Aspartate-c0 + Prephenate-c0 in the cytosol. L-arogenate:2-oxoglutarate aminotransferase (EC 2.6.1.57), encoded by NZ_KI912532_1_2686672_2685488.